Phosphonate and phosphinate metabolism - Salmonella enterica subsp. enterica serovar Typhi Ty21a
KEGG pathway sent00440
Organism: Salmonella enterica subsp. enterica serovar Typhi Ty21a (Prokaryotes > Bacteria > Enterobacteria > Salmonella)
Derived from the reference map by orthology, which does not show that the pathway is active here.
Class: Metabolism > Metabolism of other amino acids

## Reactions
Phosphonoacetaldehyde => Acetaldehyde. Phosphonoacetaldehyde + H2O <=> Acetaldehyde + Orthophosphate (R00747, EC 3.11.1.1). Catalysed by phosphonoacetaldehyde hydrolase: TY21A_12335.
2-Aminoethylphosphonate => Phosphonoacetaldehyde. 2-Aminoethylphosphonate + Pyruvate <=> Phosphonoacetaldehyde + L-Alanine (R04152, EC 2.6.1.37). Catalysed by 2-aminoethylphosphonate-pyruvate transaminase: TY21A_12340.
2-Aminoethylphosphonate => 2-Acetamidoethylphosphonate. Acetyl-CoA + 2-Aminoethylphosphonate <=> 2-Acetamidoethylphosphonate + CoA (R11479, EC 2.3.1.280). Catalysed by (aminoalkyl)phosphonate N-acetyltransferase / [protein]-L-lysine N-acetyltransferase: TY21A_21325.
